Cardiolipin Biosynthesis CL(22:5(4Z,7Z,10Z,13Z,16Z)/18:0/20:5(5Z,8Z,11Z,14Z,17Z)/14:0) (SMP0319352)

Organism: Mus musculus
Category: Metabolite Pathway / Metabolic

Summary
Cardiolipin (CL) is an important component of the inner mitochondrial membrane where it constitutes about 20% of the total lipid composition. It is essential for the optimal function of numerous enzymes that are involved in mitochondrial energy metabolism (Wikipedia). Cardiolipin biosynthesis occurs mainly in the mitochondria, but there also exists an alternative synthesis route for CDP-diacylglycerol that takes place in the endoplasmic reticulum. This second route may supplement this pathway. All membrane-localized enzymes are coloured dark green in the image. First, dihydroxyacetone phosphate (or glycerone phosphate) from glycolysis is used by the cytosolic enzyme glycerol-3-phosphate dehydrogenase [NAD(+)] to synthesize sn-glycerol 3-phosphate. Second, the mitochondrial outer membrane enzyme glycerol-3-phosphate acyltransferase esterifies an acyl-group to the sn-1 position of sn-glycerol 3-phosphate to form 1-acyl-sn-glycerol 3-phosphate (lysophosphatidic acid or LPA). Third, the enzyme 1-acyl-sn-glycerol-3-phosphate acyltransferase converts LPA into phosphatidic acid (PA or 1,2-diacyl-sn-glycerol 3-phosphate) by esterifying an acyl-group to the sn-2 position of the glycerol backbone. PA is then transferred to the inner mitochondrial membrane to continue cardiolipin synthesis. Fourth, magnesium-dependent phosphatidate cytidylyltransferase catalyzes the conversion of PA into CDP-diacylglycerol. Fifth, CDP-diacylglycerol--glycerol-3-phosphate 3-phosphatidyltransferase synthesizes phosphatidylglycerophosphate (PGP). Sixth, phosphatidylglycerophosphatase and protein-tyrosine phosphatase dephosphorylates PGP to form phosphatidylglycerol (PG). Last, cardiolipin synthase catalyzes the synthesis of cardiolipin by transferring a phosphatidyl group from a second CDP-diacylglycerol to PG. It requires a divalent metal cation cofactor.

Reactions among these elements
1. Dihydroxyacetone phosphate + NADH => Glycerol 3-phosphate + NAD; enzyme: Glycerol-3-phosphate dehydrogenase [NAD(+)], cytoplasmic (Gpd1)
2. Osbondoyl-CoA + Glycerol 3-phosphate => Coenzyme A + LysoPA(22:5(4Z,7Z,10Z,13Z,16Z)/0:0); enzyme: Glycerol-3-phosphate acyltransferase (Gpam)
3. LysoPA(22:5(4Z,7Z,10Z,13Z,16Z)/0:0) + Stearoyl-CoA => PA(22:5(4Z,7Z,10Z,13Z,16Z)/18:0) + Coenzyme A; enzyme: 1-Acyl-sn-glycerol-3-phosphate acyltransferase epsilon (Agpat5)
4. Cytidine triphosphate + PA(22:5(4Z,7Z,10Z,13Z,16Z)/18:0) => Pyrophosphate + CDP-DG(22:5(4Z,7Z,10Z,13Z,16Z)/18:0); enzyme: Phosphatidate cytidylyltransferase 2 (Cds2)
5. CDP-DG(22:5(4Z,7Z,10Z,13Z,16Z)/18:0) + Glycerol 3-phosphate => PGP(22:5(4Z,7Z,10Z,13Z,16Z)/18:0) + Cytidine monophosphate; enzyme: CDP-diacylglycerol--glycerol-3-phosphate 3-phosphatidyltransferase, mitochondrial (Pgs1)

Proteins
Glycerol-3-phosphate dehydrogenase [NAD(+)], cytoplasmic (Gpd1, P13707); Glycerol-3-phosphate dehydrogenase [NAD(+)], cytoplasmic (Gpd1, Q5DTS5); 1-Acyl-sn-glycerol-3-phosphate acyltransferase epsilon (Agpat5, Q9D1E8); 1-acyl-sn-glycerol-3-phosphate acyltransferase epsilon (Agpat5, Q8CGN6); Phosphatidate cytidylyltransferase 2 (Cds2, Q99L43); Phosphatidate cytidylyltransferase 2 (Cds2, Q6NSU1); CDP-diacylglycerol--glycerol-3-phosphate 3-phosphatidyltransferase, mitochondrial (Pgs1, Q8BHF7); CDP-diacylglycerol--glycerol-3-phosphate 3-phosphatidyltransferase, mitochondrial (Pgs1, Q8R4R7); Phosphatidylglycerophosphatase and protein-tyrosine phosphatase 1 (Ptpmt1, Q66GT5); Phosphatidylglycerophosphatase and protein-tyrosine phosphatase 1 (Ptpmt1, Q9D622); Glycerol-3-phosphate acyltransferase; Cardiolipin synthase

Genes in the diagram
Gpam, Crls1

Metabolites
CDP-DG(22:5(4Z,7Z,10Z,13Z,16Z)/18:0); Coenzyme A; Cytidine monophosphate; Cytidine triphosphate; Dihydroxyacetone phosphate; Glycerol 3-phosphate; Hydrogen Ion; LysoPA(22:5(4Z,7Z,10Z,13Z,16Z)/0:0); NAD; NADH; Osbondoyl-CoA; PA(22:5(4Z,7Z,10Z,13Z,16Z)/18:0); PG(16:0/16:0); PGP(22:5(4Z,7Z,10Z,13Z,16Z)/18:0); Phosphate; Pyrophosphate; Stearoyl-CoA; Water

References
PMID 3027100, PMID 3755721, PMID 3015943, PMID 1721057, PMID 16682971, PMID 16141072